yeast-GEM (sys-bio/antimony): Reactions with no subsystem (part 6 of 11)
Organism: an organism or community that the file does not name
1405 reactions and 222 genes.

648. MLCL (1-16:1, 2-18:1, 4-16:1):PC (1-18:1, 2-18:1) acyltransferase, mitochondrial membrane (r_2803), EC 2.3.1.23
   monolysocardiolipin (1-16:1, 2-18:1, 4-16:1) + phosphatidylcholine (1-18:1, 2-18:1) ⇌ cardiolipin (1-16:1, 2-18:1, 3-18:1, 4-16:1) + 1-acylglycerophosphocholine (18:1)  (mitochondrial membrane)
   Genes: TAZ1
   Evidence: PMID 22345606

649. MLCL (2-18:1, 3-16:0, 4-16:1):PC (1-18:1, 2-18:1) acyltransferase, mitochondrial membrane (r_2675), EC 2.3.1.23
   monolysocardiolipin (2-18:1, 3-16:0, 4-16:1) + phosphatidylcholine (1-18:1, 2-18:1) ⇌ 1-acylglycerophosphocholine (18:1) + cardiolipin (1-18:1, 2-18:1, 3-16:0, 4-16:1)  (mitochondrial membrane)
   Genes: TAZ1
   Evidence: PMID 22345606

650. MLCL (2-18:1, 3-16:1, 4-16:1):PC (1-18:1, 2-18:1) acyltransferase, mitochondrial membrane (r_2683), EC 2.3.1.23
   monolysocardiolipin (2-18:1, 3-16:1, 4-16:1) + phosphatidylcholine (1-18:1, 2-18:1) ⇌ 1-acylglycerophosphocholine (18:1) + cardiolipin (1-18:1, 2-18:1, 3-16:1, 4-16:1)  (mitochondrial membrane)
   Genes: TAZ1
   Evidence: PMID 22345606

651. MLCL (2-18:1, 3-18:0, 4-16:1):PC (1-18:1, 2-16:1) acyltransferase, mitochondrial membrane (r_2687), EC 2.3.1.23
   monolysocardiolipin (2-18:1, 3-18:0, 4-16:1) + phosphatidylcholine (1-18:1, 2-16:1) ⇌ cardiolipin (1-16:1, 2-18:1, 3-18:0, 4-16:1) + 1-acylglycerophosphocholine (18:1)  (mitochondrial membrane)
   Genes: TAZ1
   Evidence: PMID 22345606

652. MLCL (2-18:1, 3-18:0, 4-16:1):PC (1-16:0, 2-16:1) acyltransferase, mitochondrial membrane (r_2684), EC 2.3.1.23
   monolysocardiolipin (2-18:1, 3-18:0, 4-16:1) + phosphatidylcholine (1-16:0, 2-16:1) ⇌ cardiolipin (1-16:1, 2-18:1, 3-18:0, 4-16:1) + 1-acylglycerophosphocholine (16:0)  (mitochondrial membrane)
   Genes: TAZ1
   Evidence: PMID 22345606

653. MLCL (2-18:1, 3-18:0, 4-16:1):PC (1-16:1, 2-16:1) acyltransferase, mitochondrial membrane (r_2685), EC 2.3.1.23
   monolysocardiolipin (2-18:1, 3-18:0, 4-16:1) + phosphatidylcholine (1-16:1, 2-16:1) ⇌ cardiolipin (1-16:1, 2-18:1, 3-18:0, 4-16:1) + 1-acylglycerophosphocholine (16:1)  (mitochondrial membrane)
   Genes: TAZ1
   Evidence: PMID 22345606

654. MLCL (2-18:1, 3-16:0, 4-16:1):PC (1-16:1, 2-18:1) acyltransferase, mitochondrial membrane (r_2673), EC 2.3.1.23
   monolysocardiolipin (2-18:1, 3-16:0, 4-16:1) + phosphatidylcholine (1-16:1, 2-18:1) ⇌ 1-acylglycerophosphocholine (16:1) + cardiolipin (1-18:1, 2-18:1, 3-16:0, 4-16:1)  (mitochondrial membrane)
   Genes: TAZ1
   Evidence: PMID 22345606

655. MLCL (2-18:1, 3-16:1, 4-16:1):PC (1-16:1, 2-18:1) acyltransferase, mitochondrial membrane (r_2681), EC 2.3.1.23
   monolysocardiolipin (2-18:1, 3-16:1, 4-16:1) + phosphatidylcholine (1-16:1, 2-18:1) ⇌ 1-acylglycerophosphocholine (16:1) + cardiolipin (1-18:1, 2-18:1, 3-16:1, 4-16:1)  (mitochondrial membrane)
   Genes: TAZ1
   Evidence: PMID 22345606

656. MLCL (2-18:1, 3-18:0, 4-16:1):PC (1-16:1, 2-18:1) acyltransferase, mitochondrial membrane (r_2689), EC 2.3.1.23
   monolysocardiolipin (2-18:1, 3-18:0, 4-16:1) + phosphatidylcholine (1-16:1, 2-18:1) ⇌ 1-acylglycerophosphocholine (16:1) + cardiolipin (1-18:1, 2-18:1, 3-18:0, 4-16:1)  (mitochondrial membrane)
   Genes: TAZ1
   Evidence: PMID 22345606

657. MLCL (2-18:1, 3-18:1, 4-16:1):PC (1-16:1, 2-18:1) acyltransferase, mitochondrial membrane (r_2697), EC 2.3.1.23
   monolysocardiolipin (2-18:1, 3-18:1, 4-16:1) + phosphatidylcholine (1-16:1, 2-18:1) ⇌ 1-acylglycerophosphocholine (16:1) + cardiolipin (1-18:1, 2-18:1, 3-18:1, 4-16:1)  (mitochondrial membrane)
   Genes: TAZ1
   Evidence: PMID 22345606

658. MLCL (2-18:1, 3-16:0, 4-18:1):PC (1-16:1, 2-16:1) acyltransferase, mitochondrial membrane (r_2701), EC 2.3.1.23
   monolysocardiolipin (2-18:1, 3-16:0, 4-18:1) + phosphatidylcholine (1-16:1, 2-16:1) ⇌ cardiolipin (1-16:1, 2-18:1, 3-16:0, 4-18:1) + 1-acylglycerophosphocholine (16:1)  (mitochondrial membrane)
   Genes: TAZ1
   Evidence: PMID 22345606

659. CL (1-16:1, 2-18:1, 3-16:0, 4-18:1) phospholipase (3-position), mitochondrial membrane (r_2619), EC 3.5.1.-
   H2O + cardiolipin (1-16:1, 2-18:1, 3-16:0, 4-18:1) → H+ + palmitate + monolysocardiolipin (1-16:1, 2-18:1, 4-18:1)  (mitochondrial membrane)
   Genes: CLD1
   Evidence: PMID 22345606

660. MLCL (1-16:1, 2-18:1, 4-18:1):PC (1-16:0, 2-16:1) acyltransferase, mitochondrial membrane (r_2804), EC 2.3.1.23
   monolysocardiolipin (1-16:1, 2-18:1, 4-18:1) + phosphatidylcholine (1-16:0, 2-16:1) ⇌ cardiolipin (1-16:1, 2-18:1, 3-16:1, 4-18:1) + 1-acylglycerophosphocholine (16:0)  (mitochondrial membrane)
   Genes: TAZ1
   Evidence: PMID 22345606

661. MLCL (2-18:1, 3-16:1, 4-18:1):PC (1-16:0, 2-16:1) acyltransferase, mitochondrial membrane (r_2708), EC 2.3.1.23
   monolysocardiolipin (2-18:1, 3-16:1, 4-18:1) + phosphatidylcholine (1-16:0, 2-16:1) ⇌ cardiolipin (1-16:1, 2-18:1, 3-16:1, 4-18:1) + 1-acylglycerophosphocholine (16:0)  (mitochondrial membrane)
   Genes: TAZ1
   Evidence: PMID 22345606

662. MLCL (2-18:1, 3-16:1, 4-18:1):PC (1-16:1, 2-16:1) acyltransferase, mitochondrial membrane (r_2709), EC 2.3.1.23
   monolysocardiolipin (2-18:1, 3-16:1, 4-18:1) + phosphatidylcholine (1-16:1, 2-16:1) ⇌ cardiolipin (1-16:1, 2-18:1, 3-16:1, 4-18:1) + 1-acylglycerophosphocholine (16:1)  (mitochondrial membrane)
   Genes: TAZ1
   Evidence: PMID 22345606

663. MLCL (2-18:1, 3-16:1, 4-18:1):PC (1-18:0, 2-16:1) acyltransferase, mitochondrial membrane (r_2710), EC 2.3.1.23
   monolysocardiolipin (2-18:1, 3-16:1, 4-18:1) + phosphatidylcholine (1-18:0, 2-16:1) ⇌ cardiolipin (1-16:1, 2-18:1, 3-16:1, 4-18:1) + 1-acylglycerophosphocholine (18:0)  (mitochondrial membrane)
   Genes: TAZ1
   Evidence: PMID 22345606

664. MLCL (2-18:1, 3-16:1, 4-18:1):PC (1-18:1, 2-16:1) acyltransferase, mitochondrial membrane (r_2711), EC 2.3.1.23
   monolysocardiolipin (2-18:1, 3-16:1, 4-18:1) + phosphatidylcholine (1-18:1, 2-16:1) ⇌ cardiolipin (1-16:1, 2-18:1, 3-16:1, 4-18:1) + 1-acylglycerophosphocholine (18:1)  (mitochondrial membrane)
   Genes: TAZ1
   Evidence: PMID 22345606

665. MLCL (1-16:1, 2-18:1, 4-18:1):PC (1-16:1, 2-16:1) acyltransferase, mitochondrial membrane (r_2805), EC 2.3.1.23
   monolysocardiolipin (1-16:1, 2-18:1, 4-18:1) + phosphatidylcholine (1-16:1, 2-16:1) ⇌ cardiolipin (1-16:1, 2-18:1, 3-16:1, 4-18:1) + 1-acylglycerophosphocholine (16:1)  (mitochondrial membrane)
   Genes: TAZ1
   Evidence: PMID 22345606

666. MLCL (1-16:1, 2-18:1, 4-18:1):PC (1-18:0, 2-16:1) acyltransferase, mitochondrial membrane (r_2806), EC 2.3.1.23
   monolysocardiolipin (1-16:1, 2-18:1, 4-18:1) + phosphatidylcholine (1-18:0, 2-16:1) ⇌ cardiolipin (1-16:1, 2-18:1, 3-16:1, 4-18:1) + 1-acylglycerophosphocholine (18:0)  (mitochondrial membrane)
   Genes: TAZ1
   Evidence: PMID 22345606

667. MLCL (1-16:1, 2-18:1, 4-18:1):PC (1-18:1, 2-16:1) acyltransferase, mitochondrial membrane (r_2807), EC 2.3.1.23
   monolysocardiolipin (1-16:1, 2-18:1, 4-18:1) + phosphatidylcholine (1-18:1, 2-16:1) ⇌ cardiolipin (1-16:1, 2-18:1, 3-16:1, 4-18:1) + 1-acylglycerophosphocholine (18:1)  (mitochondrial membrane)
   Genes: TAZ1
   Evidence: PMID 22345606

668. MLCL (2-18:1, 3-18:0, 4-16:1):PC (1-18:1, 2-18:1) acyltransferase, mitochondrial membrane (r_2691), EC 2.3.1.23
   monolysocardiolipin (2-18:1, 3-18:0, 4-16:1) + phosphatidylcholine (1-18:1, 2-18:1) ⇌ 1-acylglycerophosphocholine (18:1) + cardiolipin (1-18:1, 2-18:1, 3-18:0, 4-16:1)  (mitochondrial membrane)
   Genes: TAZ1
   Evidence: PMID 22345606

669. MLCL (2-18:1, 3-18:1, 4-16:1):PC (1-18:1, 2-18:1) acyltransferase, mitochondrial membrane (r_2699), EC 2.3.1.23
   monolysocardiolipin (2-18:1, 3-18:1, 4-16:1) + phosphatidylcholine (1-18:1, 2-18:1) ⇌ 1-acylglycerophosphocholine (18:1) + cardiolipin (1-18:1, 2-18:1, 3-18:1, 4-16:1)  (mitochondrial membrane)
   Genes: TAZ1
   Evidence: PMID 22345606

670. MLCL (2-18:1, 3-16:0, 4-18:1):PC (1-18:1, 2-16:1) acyltransferase, mitochondrial membrane (r_2703), EC 2.3.1.23
   monolysocardiolipin (2-18:1, 3-16:0, 4-18:1) + phosphatidylcholine (1-18:1, 2-16:1) ⇌ cardiolipin (1-16:1, 2-18:1, 3-16:0, 4-18:1) + 1-acylglycerophosphocholine (18:1)  (mitochondrial membrane)
   Genes: TAZ1
   Evidence: PMID 22345606

671. MLCL (2-18:1, 3-16:0, 4-18:1):PC (1-16:0, 2-16:1) acyltransferase, mitochondrial membrane (r_2700), EC 2.3.1.23
   monolysocardiolipin (2-18:1, 3-16:0, 4-18:1) + phosphatidylcholine (1-16:0, 2-16:1) ⇌ cardiolipin (1-16:1, 2-18:1, 3-16:0, 4-18:1) + 1-acylglycerophosphocholine (16:0)  (mitochondrial membrane)
   Genes: TAZ1
   Evidence: PMID 22345606

672. MLCL (2-18:1, 3-16:0, 4-18:1):PC (1-18:0, 2-16:1) acyltransferase, mitochondrial membrane (r_2702), EC 2.3.1.23
   monolysocardiolipin (2-18:1, 3-16:0, 4-18:1) + phosphatidylcholine (1-18:0, 2-16:1) ⇌ cardiolipin (1-16:1, 2-18:1, 3-16:0, 4-18:1) + 1-acylglycerophosphocholine (18:0)  (mitochondrial membrane)
   Genes: TAZ1
   Evidence: PMID 22345606

673. MLCL (2-18:1, 3-18:0, 4-16:1):PC (1-18:0, 2-18:1) acyltransferase, mitochondrial membrane (r_2690), EC 2.3.1.23
   monolysocardiolipin (2-18:1, 3-18:0, 4-16:1) + phosphatidylcholine (1-18:0, 2-18:1) ⇌ 1-acylglycerophosphocholine (18:0) + cardiolipin (1-18:1, 2-18:1, 3-18:0, 4-16:1)  (mitochondrial membrane)
   Genes: TAZ1
   Evidence: PMID 22345606

674. MLCL (2-18:1, 3-18:1, 4-16:1):PC (1-18:0, 2-18:1) acyltransferase, mitochondrial membrane (r_2698), EC 2.3.1.23
   monolysocardiolipin (2-18:1, 3-18:1, 4-16:1) + phosphatidylcholine (1-18:0, 2-18:1) ⇌ 1-acylglycerophosphocholine (18:0) + cardiolipin (1-18:1, 2-18:1, 3-18:1, 4-16:1)  (mitochondrial membrane)
   Genes: TAZ1
   Evidence: PMID 22345606

675. MLCL (2-18:1, 3-16:0, 4-18:1):PC (1-18:0, 2-18:1) acyltransferase, mitochondrial membrane (r_2706), EC 2.3.1.23
   monolysocardiolipin (2-18:1, 3-16:0, 4-18:1) + phosphatidylcholine (1-18:0, 2-18:1) ⇌ 1-acylglycerophosphocholine (18:0) + cardiolipin (1-18:1, 2-18:1, 3-16:0, 4-18:1)  (mitochondrial membrane)
   Genes: TAZ1
   Evidence: PMID 22345606

676. MLCL (2-18:1, 3-16:1, 4-18:1):PC (1-18:0, 2-18:1) acyltransferase, mitochondrial membrane (r_2714), EC 2.3.1.23
   monolysocardiolipin (2-18:1, 3-16:1, 4-18:1) + phosphatidylcholine (1-18:0, 2-18:1) ⇌ 1-acylglycerophosphocholine (18:0) + cardiolipin (1-18:1, 2-18:1, 3-16:1, 4-18:1)  (mitochondrial membrane)
   Genes: TAZ1
   Evidence: PMID 22345606

677. MLCL (1-16:0, 2-16:1, 4-16:1):PC (1-18:0, 2-16:1) acyltransferase, mitochondrial membrane (r_2718), EC 2.3.1.23
   monolysocardiolipin (1-16:0, 2-16:1, 4-16:1) + phosphatidylcholine (1-18:0, 2-16:1) ⇌ cardiolipin (1-16:0, 2-16:1, 3-16:1, 4-16:1) + 1-acylglycerophosphocholine (18:0)  (mitochondrial membrane)
   Genes: TAZ1
   Evidence: PMID 22345606

678. CL (1-16:0, 2-16:1, 3-16:1, 4-16:1) phospholipase (1-position), mitochondrial membrane (r_2585), EC 3.5.1.-
   H2O + cardiolipin (1-16:0, 2-16:1, 3-16:1, 4-16:1) → H+ + palmitate + monolysocardiolipin (2-16:1, 3-16:1, 4-16:1)  (mitochondrial membrane)
   Genes: CLD1
   Evidence: PMID 22345606

679. MLCL (1-16:0, 2-16:1, 4-16:1):PC (1-16:0, 2-16:1) acyltransferase, mitochondrial membrane (r_2716), EC 2.3.1.23
   monolysocardiolipin (1-16:0, 2-16:1, 4-16:1) + phosphatidylcholine (1-16:0, 2-16:1) ⇌ cardiolipin (1-16:0, 2-16:1, 3-16:1, 4-16:1) + 1-acylglycerophosphocholine (16:0)  (mitochondrial membrane)
   Genes: TAZ1
   Evidence: PMID 22345606

680. MLCL (1-16:0, 2-16:1, 4-16:1):PC (1-16:1, 2-16:1) acyltransferase, mitochondrial membrane (r_2717), EC 2.3.1.23
   monolysocardiolipin (1-16:0, 2-16:1, 4-16:1) + phosphatidylcholine (1-16:1, 2-16:1) ⇌ cardiolipin (1-16:0, 2-16:1, 3-16:1, 4-16:1) + 1-acylglycerophosphocholine (16:1)  (mitochondrial membrane)
   Genes: TAZ1
   Evidence: PMID 22345606

681. MLCL (1-16:0, 2-16:1, 4-16:1):PC (1-18:1, 2-16:1) acyltransferase, mitochondrial membrane (r_2719), EC 2.3.1.23
   monolysocardiolipin (1-16:0, 2-16:1, 4-16:1) + phosphatidylcholine (1-18:1, 2-16:1) ⇌ cardiolipin (1-16:0, 2-16:1, 3-16:1, 4-16:1) + 1-acylglycerophosphocholine (18:1)  (mitochondrial membrane)
   Genes: TAZ1
   Evidence: PMID 22345606

682. MLCL (2-18:1, 3-16:0, 4-18:1):PC (1-18:1, 2-18:1) acyltransferase, mitochondrial membrane (r_2707), EC 2.3.1.23
   monolysocardiolipin (2-18:1, 3-16:0, 4-18:1) + phosphatidylcholine (1-18:1, 2-18:1) ⇌ 1-acylglycerophosphocholine (18:1) + cardiolipin (1-18:1, 2-18:1, 3-16:0, 4-18:1)  (mitochondrial membrane)
   Genes: TAZ1
   Evidence: PMID 22345606

683. MLCL (2-18:1, 3-16:1, 4-18:1):PC (1-18:1, 2-18:1) acyltransferase, mitochondrial membrane (r_2715), EC 2.3.1.23
   monolysocardiolipin (2-18:1, 3-16:1, 4-18:1) + phosphatidylcholine (1-18:1, 2-18:1) ⇌ 1-acylglycerophosphocholine (18:1) + cardiolipin (1-18:1, 2-18:1, 3-16:1, 4-18:1)  (mitochondrial membrane)
   Genes: TAZ1
   Evidence: PMID 22345606

684. MLCL (1-16:0, 2-16:1, 4-16:1):PC (1-18:1, 2-18:1) acyltransferase, mitochondrial membrane (r_2723), EC 2.3.1.23
   monolysocardiolipin (1-16:0, 2-16:1, 4-16:1) + phosphatidylcholine (1-18:1, 2-18:1) ⇌ cardiolipin (1-16:0, 2-16:1, 3-18:1, 4-16:1) + 1-acylglycerophosphocholine (18:1)  (mitochondrial membrane)
   Genes: TAZ1
   Evidence: PMID 22345606

685. CL (1-16:0, 2-16:1, 3-18:1, 4-16:1) phospholipase (1-position), mitochondrial membrane (r_2587), EC 3.5.1.-
   H2O + cardiolipin (1-16:0, 2-16:1, 3-18:1, 4-16:1) → H+ + palmitate + monolysocardiolipin (2-16:1, 3-18:1, 4-16:1)  (mitochondrial membrane)
   Genes: CLD1
   Evidence: PMID 22345606

686. MLCL (1-16:0, 2-16:1, 4-16:1):PC (1-16:0, 2-18:1) acyltransferase, mitochondrial membrane (r_2720), EC 2.3.1.23
   monolysocardiolipin (1-16:0, 2-16:1, 4-16:1) + phosphatidylcholine (1-16:0, 2-18:1) ⇌ cardiolipin (1-16:0, 2-16:1, 3-18:1, 4-16:1) + 1-acylglycerophosphocholine (16:0)  (mitochondrial membrane)
   Genes: TAZ1
   Evidence: PMID 22345606

687. MLCL (1-16:0, 2-16:1, 4-16:1):PC (1-16:1, 2-18:1) acyltransferase, mitochondrial membrane (r_2721), EC 2.3.1.23
   monolysocardiolipin (1-16:0, 2-16:1, 4-16:1) + phosphatidylcholine (1-16:1, 2-18:1) ⇌ cardiolipin (1-16:0, 2-16:1, 3-18:1, 4-16:1) + 1-acylglycerophosphocholine (16:1)  (mitochondrial membrane)
   Genes: TAZ1
   Evidence: PMID 22345606

688. MLCL (1-16:0, 2-16:1, 4-16:1):PC (1-18:0, 2-18:1) acyltransferase, mitochondrial membrane (r_2722), EC 2.3.1.23
   monolysocardiolipin (1-16:0, 2-16:1, 4-16:1) + phosphatidylcholine (1-18:0, 2-18:1) ⇌ cardiolipin (1-16:0, 2-16:1, 3-18:1, 4-16:1) + 1-acylglycerophosphocholine (18:0)  (mitochondrial membrane)
   Genes: TAZ1
   Evidence: PMID 22345606

689. MLCL (1-16:0, 2-16:1, 4-18:1):PC (1-18:0, 2-16:1) acyltransferase, mitochondrial membrane (r_2726), EC 2.3.1.23
   monolysocardiolipin (1-16:0, 2-16:1, 4-18:1) + phosphatidylcholine (1-18:0, 2-16:1) ⇌ cardiolipin (1-16:0, 2-16:1, 3-16:1, 4-18:1) + 1-acylglycerophosphocholine (18:0)  (mitochondrial membrane)
   Genes: TAZ1
   Evidence: PMID 22345606

690. CL (1-16:0, 2-16:1, 3-16:1, 4-18:1) phospholipase (1-position), mitochondrial membrane (r_2589), EC 3.5.1.-
   H2O + cardiolipin (1-16:0, 2-16:1, 3-16:1, 4-18:1) → H+ + palmitate + monolysocardiolipin (2-16:1, 3-16:1, 4-18:1)  (mitochondrial membrane)
   Genes: CLD1
   Evidence: PMID 22345606

691. MLCL (1-16:0, 2-16:1, 4-18:1):PC (1-16:0, 2-16:1) acyltransferase, mitochondrial membrane (r_2724), EC 2.3.1.23
   monolysocardiolipin (1-16:0, 2-16:1, 4-18:1) + phosphatidylcholine (1-16:0, 2-16:1) ⇌ cardiolipin (1-16:0, 2-16:1, 3-16:1, 4-18:1) + 1-acylglycerophosphocholine (16:0)  (mitochondrial membrane)
   Genes: TAZ1
   Evidence: PMID 22345606

692. MLCL (1-16:0, 2-16:1, 4-18:1):PC (1-16:1, 2-16:1) acyltransferase, mitochondrial membrane (r_2725), EC 2.3.1.23
   monolysocardiolipin (1-16:0, 2-16:1, 4-18:1) + phosphatidylcholine (1-16:1, 2-16:1) ⇌ cardiolipin (1-16:0, 2-16:1, 3-16:1, 4-18:1) + 1-acylglycerophosphocholine (16:1)  (mitochondrial membrane)
   Genes: TAZ1
   Evidence: PMID 22345606

693. MLCL (1-16:0, 2-16:1, 4-18:1):PC (1-18:1, 2-16:1) acyltransferase, mitochondrial membrane (r_2727), EC 2.3.1.23
   monolysocardiolipin (1-16:0, 2-16:1, 4-18:1) + phosphatidylcholine (1-18:1, 2-16:1) ⇌ cardiolipin (1-16:0, 2-16:1, 3-16:1, 4-18:1) + 1-acylglycerophosphocholine (18:1)  (mitochondrial membrane)
   Genes: TAZ1
   Evidence: PMID 22345606

694. MLCL (1-16:0, 2-16:1, 4-18:1):PC (1-18:1, 2-18:1) acyltransferase, mitochondrial membrane (r_2731), EC 2.3.1.23
   monolysocardiolipin (1-16:0, 2-16:1, 4-18:1) + phosphatidylcholine (1-18:1, 2-18:1) ⇌ 1-acylglycerophosphocholine (18:1) + cardiolipin (1-16:0, 2-16:1, 3-18:1, 4-18:1)  (mitochondrial membrane)
   Genes: TAZ1
   Evidence: PMID 22345606

695. MLCL (1-16:1, 2-16:1, 4-18:1):PC (1-18:1, 2-18:1) acyltransferase, mitochondrial membrane (r_2747), EC 2.3.1.23
   monolysocardiolipin (1-16:1, 2-16:1, 4-18:1) + phosphatidylcholine (1-18:1, 2-18:1) ⇌ 1-acylglycerophosphocholine (18:1) + cardiolipin (1-16:1, 2-16:1, 3-18:1, 4-18:1)  (mitochondrial membrane)
   Genes: TAZ1
   Evidence: PMID 22345606

696. MLCL (1-18:0, 2-16:1, 4-16:1):PC (1-18:1, 2-16:1) acyltransferase, mitochondrial membrane (r_2751), EC 2.3.1.23
   monolysocardiolipin (1-18:0, 2-16:1, 4-16:1) + phosphatidylcholine (1-18:1, 2-16:1) ⇌ cardiolipin (1-18:0, 2-16:1, 3-16:1, 4-16:1) + 1-acylglycerophosphocholine (18:1)  (mitochondrial membrane)
   Genes: TAZ1
   Evidence: PMID 22345606

697. CL (1-18:0, 2-16:1, 3-16:1, 4-16:1) phospholipase (1-position), mitochondrial membrane (r_2591), EC 3.5.1.-
   H2O + cardiolipin (1-18:0, 2-16:1, 3-16:1, 4-16:1) → H+ + monolysocardiolipin (2-16:1, 3-16:1, 4-16:1) + stearate  (mitochondrial membrane)
   Genes: CLD1
   Evidence: PMID 22345606

698. MLCL (1-18:0, 2-16:1, 4-16:1):PC (1-16:0, 2-16:1) acyltransferase, mitochondrial membrane (r_2748), EC 2.3.1.23
   monolysocardiolipin (1-18:0, 2-16:1, 4-16:1) + phosphatidylcholine (1-16:0, 2-16:1) ⇌ cardiolipin (1-18:0, 2-16:1, 3-16:1, 4-16:1) + 1-acylglycerophosphocholine (16:0)  (mitochondrial membrane)
   Genes: TAZ1
   Evidence: PMID 22345606

699. MLCL (1-18:0, 2-16:1, 4-16:1):PC (1-16:1, 2-16:1) acyltransferase, mitochondrial membrane (r_2749), EC 2.3.1.23
   monolysocardiolipin (1-18:0, 2-16:1, 4-16:1) + phosphatidylcholine (1-16:1, 2-16:1) ⇌ cardiolipin (1-18:0, 2-16:1, 3-16:1, 4-16:1) + 1-acylglycerophosphocholine (16:1)  (mitochondrial membrane)
   Genes: TAZ1
   Evidence: PMID 22345606

700. MLCL (1-18:0, 2-16:1, 4-16:1):PC (1-18:0, 2-16:1) acyltransferase, mitochondrial membrane (r_2750), EC 2.3.1.23
   monolysocardiolipin (1-18:0, 2-16:1, 4-16:1) + phosphatidylcholine (1-18:0, 2-16:1) ⇌ cardiolipin (1-18:0, 2-16:1, 3-16:1, 4-16:1) + 1-acylglycerophosphocholine (18:0)  (mitochondrial membrane)
   Genes: TAZ1
   Evidence: PMID 22345606

701. MLCL (1-16:0, 2-16:1, 4-18:1):PC (1-18:0, 2-18:1) acyltransferase, mitochondrial membrane (r_2730), EC 2.3.1.23
   monolysocardiolipin (1-16:0, 2-16:1, 4-18:1) + phosphatidylcholine (1-18:0, 2-18:1) ⇌ 1-acylglycerophosphocholine (18:0) + cardiolipin (1-16:0, 2-16:1, 3-18:1, 4-18:1)  (mitochondrial membrane)
   Genes: TAZ1
   Evidence: PMID 22345606

702. MLCL (1-16:1, 2-16:1, 4-18:1):PC (1-18:0, 2-18:1) acyltransferase, mitochondrial membrane (r_2746), EC 2.3.1.23
   monolysocardiolipin (1-16:1, 2-16:1, 4-18:1) + phosphatidylcholine (1-18:0, 2-18:1) ⇌ 1-acylglycerophosphocholine (18:0) + cardiolipin (1-16:1, 2-16:1, 3-18:1, 4-18:1)  (mitochondrial membrane)
   Genes: TAZ1
   Evidence: PMID 22345606

703. MLCL (1-18:0, 2-16:1, 4-16:1):PC (1-18:0, 2-18:1) acyltransferase, mitochondrial membrane (r_2754), EC 2.3.1.23
   monolysocardiolipin (1-18:0, 2-16:1, 4-16:1) + phosphatidylcholine (1-18:0, 2-18:1) ⇌ cardiolipin (1-18:0, 2-16:1, 3-18:1, 4-16:1) + 1-acylglycerophosphocholine (18:0)  (mitochondrial membrane)
   Genes: TAZ1
   Evidence: PMID 22345606

704. CL (1-18:0, 2-16:1, 3-18:1, 4-16:1) phospholipase (1-position), mitochondrial membrane (r_2593), EC 3.5.1.-
   H2O + cardiolipin (1-18:0, 2-16:1, 3-18:1, 4-16:1) → H+ + monolysocardiolipin (2-16:1, 3-18:1, 4-16:1) + stearate  (mitochondrial membrane)
   Genes: CLD1
   Evidence: PMID 22345606

705. MLCL (1-18:0, 2-16:1, 4-16:1):PC (1-16:0, 2-18:1) acyltransferase, mitochondrial membrane (r_2752), EC 2.3.1.23
   monolysocardiolipin (1-18:0, 2-16:1, 4-16:1) + phosphatidylcholine (1-16:0, 2-18:1) ⇌ cardiolipin (1-18:0, 2-16:1, 3-18:1, 4-16:1) + 1-acylglycerophosphocholine (16:0)  (mitochondrial membrane)
   Genes: TAZ1
   Evidence: PMID 22345606

706. MLCL (1-18:0, 2-16:1, 4-16:1):PC (1-16:1, 2-18:1) acyltransferase, mitochondrial membrane (r_2753), EC 2.3.1.23
   monolysocardiolipin (1-18:0, 2-16:1, 4-16:1) + phosphatidylcholine (1-16:1, 2-18:1) ⇌ cardiolipin (1-18:0, 2-16:1, 3-18:1, 4-16:1) + 1-acylglycerophosphocholine (16:1)  (mitochondrial membrane)
   Genes: TAZ1
   Evidence: PMID 22345606

707. MLCL (1-18:0, 2-16:1, 4-16:1):PC (1-18:1, 2-18:1) acyltransferase, mitochondrial membrane (r_2755), EC 2.3.1.23
   monolysocardiolipin (1-18:0, 2-16:1, 4-16:1) + phosphatidylcholine (1-18:1, 2-18:1) ⇌ cardiolipin (1-18:0, 2-16:1, 3-18:1, 4-16:1) + 1-acylglycerophosphocholine (18:1)  (mitochondrial membrane)
   Genes: TAZ1
   Evidence: PMID 22345606

708. MLCL (1-18:0, 2-16:1, 4-18:1):PC (1-18:1, 2-16:1) acyltransferase, mitochondrial membrane (r_2759), EC 2.3.1.23
   monolysocardiolipin (1-18:0, 2-16:1, 4-18:1) + phosphatidylcholine (1-18:1, 2-16:1) ⇌ cardiolipin (1-18:0, 2-16:1, 3-16:1, 4-18:1) + 1-acylglycerophosphocholine (18:1)  (mitochondrial membrane)
   Genes: TAZ1
   Evidence: PMID 22345606

709. CL (1-18:0, 2-16:1, 3-16:1, 4-18:1) phospholipase (1-position), mitochondrial membrane (r_2595), EC 3.5.1.-
   H2O + cardiolipin (1-18:0, 2-16:1, 3-16:1, 4-18:1) → H+ + monolysocardiolipin (2-16:1, 3-16:1, 4-18:1) + stearate  (mitochondrial membrane)
   Genes: CLD1
   Evidence: PMID 22345606

710. MLCL (1-18:0, 2-16:1, 4-18:1):PC (1-16:0, 2-16:1) acyltransferase, mitochondrial membrane (r_2756), EC 2.3.1.23
   monolysocardiolipin (1-18:0, 2-16:1, 4-18:1) + phosphatidylcholine (1-16:0, 2-16:1) ⇌ cardiolipin (1-18:0, 2-16:1, 3-16:1, 4-18:1) + 1-acylglycerophosphocholine (16:0)  (mitochondrial membrane)
   Genes: TAZ1
   Evidence: PMID 22345606

711. MLCL (1-18:0, 2-16:1, 4-18:1):PC (1-16:1, 2-16:1) acyltransferase, mitochondrial membrane (r_2757), EC 2.3.1.23
   monolysocardiolipin (1-18:0, 2-16:1, 4-18:1) + phosphatidylcholine (1-16:1, 2-16:1) ⇌ cardiolipin (1-18:0, 2-16:1, 3-16:1, 4-18:1) + 1-acylglycerophosphocholine (16:1)  (mitochondrial membrane)
   Genes: TAZ1
   Evidence: PMID 22345606

712. MLCL (1-18:0, 2-16:1, 4-18:1):PC (1-18:0, 2-16:1) acyltransferase, mitochondrial membrane (r_2758), EC 2.3.1.23
   monolysocardiolipin (1-18:0, 2-16:1, 4-18:1) + phosphatidylcholine (1-18:0, 2-16:1) ⇌ cardiolipin (1-18:0, 2-16:1, 3-16:1, 4-18:1) + 1-acylglycerophosphocholine (18:0)  (mitochondrial membrane)
   Genes: TAZ1
   Evidence: PMID 22345606

713. MLCL (1-18:0, 2-16:1, 4-18:1):PC (1-18:0, 2-18:1) acyltransferase, mitochondrial membrane (r_2762), EC 2.3.1.23
   monolysocardiolipin (1-18:0, 2-16:1, 4-18:1) + phosphatidylcholine (1-18:0, 2-18:1) ⇌ 1-acylglycerophosphocholine (18:0) + cardiolipin (1-18:0, 2-16:1, 3-18:1, 4-18:1)  (mitochondrial membrane)
   Genes: TAZ1
   Evidence: PMID 22345606

714. MLCL (1-18:1, 2-16:1, 4-18:1):PC (1-18:0, 2-18:1) acyltransferase, mitochondrial membrane (r_2778), EC 2.3.1.23
   monolysocardiolipin (1-18:1, 2-16:1, 4-18:1) + phosphatidylcholine (1-18:0, 2-18:1) ⇌ 1-acylglycerophosphocholine (18:0) + cardiolipin (1-18:1, 2-16:1, 3-18:1, 4-18:1)  (mitochondrial membrane)
   Genes: TAZ1
   Evidence: PMID 22345606

715. MLCL (1-16:0, 2-18:1, 4-16:1):PC (1-18:0, 2-16:1) acyltransferase, mitochondrial membrane (r_2782), EC 2.3.1.23
   monolysocardiolipin (1-16:0, 2-18:1, 4-16:1) + phosphatidylcholine (1-18:0, 2-16:1) ⇌ cardiolipin (1-16:0, 2-18:1, 3-16:1, 4-16:1) + 1-acylglycerophosphocholine (18:0)  (mitochondrial membrane)
   Genes: TAZ1
   Evidence: PMID 22345606

716. CL (1-16:0, 2-18:1, 3-16:1, 4-16:1) phospholipase (1-position), mitochondrial membrane (r_2597), EC 3.5.1.-
   H2O + cardiolipin (1-16:0, 2-18:1, 3-16:1, 4-16:1) → H+ + palmitate + monolysocardiolipin (2-18:1, 3-16:1, 4-16:1)  (mitochondrial membrane)
   Genes: CLD1
   Evidence: PMID 22345606

717. MLCL (2-18:1, 3-16:1, 4-16:1):PC (1-16:0, 2-18:1) acyltransferase, mitochondrial membrane (r_2680), EC 2.3.1.23
   monolysocardiolipin (2-18:1, 3-16:1, 4-16:1) + phosphatidylcholine (1-16:0, 2-18:1) ⇌ 1-acylglycerophosphocholine (16:0) + cardiolipin (1-18:1, 2-18:1, 3-16:1, 4-16:1)  (mitochondrial membrane)
   Genes: TAZ1
   Evidence: PMID 22345606

718. MLCL (2-18:1, 3-16:0, 4-16:1):PC (1-16:0, 2-18:1) acyltransferase, mitochondrial membrane (r_2672), EC 2.3.1.23
   monolysocardiolipin (2-18:1, 3-16:0, 4-16:1) + phosphatidylcholine (1-16:0, 2-18:1) ⇌ 1-acylglycerophosphocholine (16:0) + cardiolipin (1-18:1, 2-18:1, 3-16:0, 4-16:1)  (mitochondrial membrane)
   Genes: TAZ1
   Evidence: PMID 22345606

719. MLCL (2-18:1, 3-18:0, 4-16:1):PC (1-16:0, 2-18:1) acyltransferase, mitochondrial membrane (r_2688), EC 2.3.1.23
   monolysocardiolipin (2-18:1, 3-18:0, 4-16:1) + phosphatidylcholine (1-16:0, 2-18:1) ⇌ 1-acylglycerophosphocholine (16:0) + cardiolipin (1-18:1, 2-18:1, 3-18:0, 4-16:1)  (mitochondrial membrane)
   Genes: TAZ1
   Evidence: PMID 22345606

720. MLCL (2-18:1, 3-18:1, 4-16:1):PC (1-16:0, 2-18:1) acyltransferase, mitochondrial membrane (r_2696), EC 2.3.1.23
   monolysocardiolipin (2-18:1, 3-18:1, 4-16:1) + phosphatidylcholine (1-16:0, 2-18:1) ⇌ 1-acylglycerophosphocholine (16:0) + cardiolipin (1-18:1, 2-18:1, 3-18:1, 4-16:1)  (mitochondrial membrane)
   Genes: TAZ1
   Evidence: PMID 22345606

721. MLCL (2-18:1, 3-16:0, 4-18:1):PC (1-16:0, 2-18:1) acyltransferase, mitochondrial membrane (r_2704), EC 2.3.1.23
   monolysocardiolipin (2-18:1, 3-16:0, 4-18:1) + phosphatidylcholine (1-16:0, 2-18:1) ⇌ 1-acylglycerophosphocholine (16:0) + cardiolipin (1-18:1, 2-18:1, 3-16:0, 4-18:1)  (mitochondrial membrane)
   Genes: TAZ1
   Evidence: PMID 22345606

722. MLCL (2-18:1, 3-16:1, 4-18:1):PC (1-16:0, 2-18:1) acyltransferase, mitochondrial membrane (r_2712), EC 2.3.1.23
   monolysocardiolipin (2-18:1, 3-16:1, 4-18:1) + phosphatidylcholine (1-16:0, 2-18:1) ⇌ 1-acylglycerophosphocholine (16:0) + cardiolipin (1-18:1, 2-18:1, 3-16:1, 4-18:1)  (mitochondrial membrane)
   Genes: TAZ1
   Evidence: PMID 22345606

723. MLCL (1-16:0, 2-16:1, 4-18:1):PC (1-16:0, 2-18:1) acyltransferase, mitochondrial membrane (r_2728), EC 2.3.1.23
   monolysocardiolipin (1-16:0, 2-16:1, 4-18:1) + phosphatidylcholine (1-16:0, 2-18:1) ⇌ 1-acylglycerophosphocholine (16:0) + cardiolipin (1-16:0, 2-16:1, 3-18:1, 4-18:1)  (mitochondrial membrane)
   Genes: TAZ1
   Evidence: PMID 22345606

724. MLCL (1-16:1, 2-16:1, 4-18:1):PC (1-16:0, 2-18:1) acyltransferase, mitochondrial membrane (r_2744), EC 2.3.1.23
   monolysocardiolipin (1-16:1, 2-16:1, 4-18:1) + phosphatidylcholine (1-16:0, 2-18:1) ⇌ 1-acylglycerophosphocholine (16:0) + cardiolipin (1-16:1, 2-16:1, 3-18:1, 4-18:1)  (mitochondrial membrane)
   Genes: TAZ1
   Evidence: PMID 22345606

725. MLCL (1-18:0, 2-16:1, 4-18:1):PC (1-16:0, 2-18:1) acyltransferase, mitochondrial membrane (r_2760), EC 2.3.1.23
   monolysocardiolipin (1-18:0, 2-16:1, 4-18:1) + phosphatidylcholine (1-16:0, 2-18:1) ⇌ 1-acylglycerophosphocholine (16:0) + cardiolipin (1-18:0, 2-16:1, 3-18:1, 4-18:1)  (mitochondrial membrane)
   Genes: TAZ1
   Evidence: PMID 22345606

726. MLCL (1-18:1, 2-16:1, 4-18:1):PC (1-16:0, 2-18:1) acyltransferase, mitochondrial membrane (r_2776), EC 2.3.1.23
   monolysocardiolipin (1-18:1, 2-16:1, 4-18:1) + phosphatidylcholine (1-16:0, 2-18:1) ⇌ 1-acylglycerophosphocholine (16:0) + cardiolipin (1-18:1, 2-16:1, 3-18:1, 4-18:1)  (mitochondrial membrane)
   Genes: TAZ1
   Evidence: PMID 22345606

727. MLCL (1-16:0, 2-18:1, 4-16:1):PC (1-16:0, 2-16:1) acyltransferase, mitochondrial membrane (r_2780), EC 2.3.1.23
   monolysocardiolipin (1-16:0, 2-18:1, 4-16:1) + phosphatidylcholine (1-16:0, 2-16:1) ⇌ cardiolipin (1-16:0, 2-18:1, 3-16:1, 4-16:1) + 1-acylglycerophosphocholine (16:0)  (mitochondrial membrane)
   Genes: TAZ1
   Evidence: PMID 22345606

728. MLCL (1-16:0, 2-18:1, 4-16:1):PC (1-16:1, 2-16:1) acyltransferase, mitochondrial membrane (r_2781), EC 2.3.1.23
   monolysocardiolipin (1-16:0, 2-18:1, 4-16:1) + phosphatidylcholine (1-16:1, 2-16:1) ⇌ cardiolipin (1-16:0, 2-18:1, 3-16:1, 4-16:1) + 1-acylglycerophosphocholine (16:1)  (mitochondrial membrane)
   Genes: TAZ1
   Evidence: PMID 22345606

729. MLCL (1-16:0, 2-18:1, 4-16:1):PC (1-18:1, 2-16:1) acyltransferase, mitochondrial membrane (r_2783), EC 2.3.1.23
   monolysocardiolipin (1-16:0, 2-18:1, 4-16:1) + phosphatidylcholine (1-18:1, 2-16:1) ⇌ cardiolipin (1-16:0, 2-18:1, 3-16:1, 4-16:1) + 1-acylglycerophosphocholine (18:1)  (mitochondrial membrane)
   Genes: TAZ1
   Evidence: PMID 22345606

730. MLCL (1-18:0, 2-16:1, 4-18:1):PC (1-18:1, 2-18:1) acyltransferase, mitochondrial membrane (r_2763), EC 2.3.1.23
   monolysocardiolipin (1-18:0, 2-16:1, 4-18:1) + phosphatidylcholine (1-18:1, 2-18:1) ⇌ 1-acylglycerophosphocholine (18:1) + cardiolipin (1-18:0, 2-16:1, 3-18:1, 4-18:1)  (mitochondrial membrane)
   Genes: TAZ1
   Evidence: PMID 22345606

731. MLCL (1-18:1, 2-16:1, 4-18:1):PC (1-18:1, 2-18:1) acyltransferase, mitochondrial membrane (r_2779), EC 2.3.1.23
   monolysocardiolipin (1-18:1, 2-16:1, 4-18:1) + phosphatidylcholine (1-18:1, 2-18:1) ⇌ 1-acylglycerophosphocholine (18:1) + cardiolipin (1-18:1, 2-16:1, 3-18:1, 4-18:1)  (mitochondrial membrane)
   Genes: TAZ1
   Evidence: PMID 22345606

732. MLCL (1-16:0, 2-18:1, 4-16:1):PC (1-18:1, 2-18:1) acyltransferase, mitochondrial membrane (r_2787), EC 2.3.1.23
   monolysocardiolipin (1-16:0, 2-18:1, 4-16:1) + phosphatidylcholine (1-18:1, 2-18:1) ⇌ cardiolipin (1-16:0, 2-18:1, 3-18:1, 4-16:1) + 1-acylglycerophosphocholine (18:1)  (mitochondrial membrane)
   Genes: TAZ1
   Evidence: PMID 22345606

733. CL (1-16:0, 2-18:1, 3-18:1, 4-16:1) phospholipase (1-position), mitochondrial membrane (r_2599), EC 3.5.1.-
   H2O + cardiolipin (1-16:0, 2-18:1, 3-18:1, 4-16:1) → H+ + palmitate + monolysocardiolipin (2-18:1, 3-18:1, 4-16:1)  (mitochondrial membrane)
   Genes: CLD1
   Evidence: PMID 22345606

734. MLCL (1-16:0, 2-18:1, 4-16:1):PC (1-16:0, 2-18:1) acyltransferase, mitochondrial membrane (r_2784), EC 2.3.1.23
   monolysocardiolipin (1-16:0, 2-18:1, 4-16:1) + phosphatidylcholine (1-16:0, 2-18:1) ⇌ cardiolipin (1-16:0, 2-18:1, 3-18:1, 4-16:1) + 1-acylglycerophosphocholine (16:0)  (mitochondrial membrane)
   Genes: TAZ1
   Evidence: PMID 22345606

735. MLCL (1-16:0, 2-18:1, 4-16:1):PC (1-16:1, 2-18:1) acyltransferase, mitochondrial membrane (r_2785), EC 2.3.1.23
   monolysocardiolipin (1-16:0, 2-18:1, 4-16:1) + phosphatidylcholine (1-16:1, 2-18:1) ⇌ cardiolipin (1-16:0, 2-18:1, 3-18:1, 4-16:1) + 1-acylglycerophosphocholine (16:1)  (mitochondrial membrane)
   Genes: TAZ1
   Evidence: PMID 22345606

736. MLCL (1-16:0, 2-18:1, 4-16:1):PC (1-18:0, 2-18:1) acyltransferase, mitochondrial membrane (r_2786), EC 2.3.1.23
   monolysocardiolipin (1-16:0, 2-18:1, 4-16:1) + phosphatidylcholine (1-18:0, 2-18:1) ⇌ cardiolipin (1-16:0, 2-18:1, 3-18:1, 4-16:1) + 1-acylglycerophosphocholine (18:0)  (mitochondrial membrane)
   Genes: TAZ1
   Evidence: PMID 22345606

737. MLCL (1-16:0, 2-18:1, 4-18:1):PC (1-18:0, 2-16:1) acyltransferase, mitochondrial membrane (r_2790), EC 2.3.1.23
   monolysocardiolipin (1-16:0, 2-18:1, 4-18:1) + phosphatidylcholine (1-18:0, 2-16:1) ⇌ cardiolipin (1-16:0, 2-18:1, 3-16:1, 4-18:1) + 1-acylglycerophosphocholine (18:0)  (mitochondrial membrane)
   Genes: TAZ1
   Evidence: PMID 22345606

738. CL (1-16:0, 2-18:1, 3-16:1, 4-18:1) phospholipase (1-position), mitochondrial membrane (r_2601), EC 3.5.1.-
   H2O + cardiolipin (1-16:0, 2-18:1, 3-16:1, 4-18:1) → H+ + palmitate + monolysocardiolipin (2-18:1, 3-16:1, 4-18:1)  (mitochondrial membrane)
   Genes: CLD1
   Evidence: PMID 22345606

739. MLCL (2-18:1, 3-16:1, 4-18:1):PC (1-16:1, 2-18:1) acyltransferase, mitochondrial membrane (r_2713), EC 2.3.1.23
   monolysocardiolipin (2-18:1, 3-16:1, 4-18:1) + phosphatidylcholine (1-16:1, 2-18:1) ⇌ 1-acylglycerophosphocholine (16:1) + cardiolipin (1-18:1, 2-18:1, 3-16:1, 4-18:1)  (mitochondrial membrane)
   Genes: TAZ1
   Evidence: PMID 22345606

740. MLCL (2-18:1, 3-16:0, 4-18:1):PC (1-16:1, 2-18:1) acyltransferase, mitochondrial membrane (r_2705), EC 2.3.1.23
   monolysocardiolipin (2-18:1, 3-16:0, 4-18:1) + phosphatidylcholine (1-16:1, 2-18:1) ⇌ 1-acylglycerophosphocholine (16:1) + cardiolipin (1-18:1, 2-18:1, 3-16:0, 4-18:1)  (mitochondrial membrane)
   Genes: TAZ1
   Evidence: PMID 22345606

741. MLCL (1-16:0, 2-16:1, 4-18:1):PC (1-16:1, 2-18:1) acyltransferase, mitochondrial membrane (r_2729), EC 2.3.1.23
   monolysocardiolipin (1-16:0, 2-16:1, 4-18:1) + phosphatidylcholine (1-16:1, 2-18:1) ⇌ 1-acylglycerophosphocholine (16:1) + cardiolipin (1-16:0, 2-16:1, 3-18:1, 4-18:1)  (mitochondrial membrane)
   Genes: TAZ1
   Evidence: PMID 22345606

742. MLCL (1-16:1, 2-16:1, 4-18:1):PC (1-16:1, 2-18:1) acyltransferase, mitochondrial membrane (r_2745), EC 2.3.1.23
   monolysocardiolipin (1-16:1, 2-16:1, 4-18:1) + phosphatidylcholine (1-16:1, 2-18:1) ⇌ 1-acylglycerophosphocholine (16:1) + cardiolipin (1-16:1, 2-16:1, 3-18:1, 4-18:1)  (mitochondrial membrane)
   Genes: TAZ1
   Evidence: PMID 22345606

743. MLCL (1-18:0, 2-16:1, 4-18:1):PC (1-16:1, 2-18:1) acyltransferase, mitochondrial membrane (r_2761), EC 2.3.1.23
   monolysocardiolipin (1-18:0, 2-16:1, 4-18:1) + phosphatidylcholine (1-16:1, 2-18:1) ⇌ 1-acylglycerophosphocholine (16:1) + cardiolipin (1-18:0, 2-16:1, 3-18:1, 4-18:1)  (mitochondrial membrane)
   Genes: TAZ1
   Evidence: PMID 22345606

744. MLCL (1-18:1, 2-16:1, 4-18:1):PC (1-16:1, 2-18:1) acyltransferase, mitochondrial membrane (r_2777), EC 2.3.1.23
   monolysocardiolipin (1-18:1, 2-16:1, 4-18:1) + phosphatidylcholine (1-16:1, 2-18:1) ⇌ 1-acylglycerophosphocholine (16:1) + cardiolipin (1-18:1, 2-16:1, 3-18:1, 4-18:1)  (mitochondrial membrane)
   Genes: TAZ1
   Evidence: PMID 22345606

745. MLCL (1-16:0, 2-18:1, 4-18:1):PC (1-16:1, 2-16:1) acyltransferase, mitochondrial membrane (r_2789), EC 2.3.1.23
   monolysocardiolipin (1-16:0, 2-18:1, 4-18:1) + phosphatidylcholine (1-16:1, 2-16:1) ⇌ cardiolipin (1-16:0, 2-18:1, 3-16:1, 4-18:1) + 1-acylglycerophosphocholine (16:1)  (mitochondrial membrane)
   Genes: TAZ1
   Evidence: PMID 22345606

746. MLCL (1-16:0, 2-18:1, 4-18:1):PC (1-16:0, 2-16:1) acyltransferase, mitochondrial membrane (r_2788), EC 2.3.1.23
   monolysocardiolipin (1-16:0, 2-18:1, 4-18:1) + phosphatidylcholine (1-16:0, 2-16:1) ⇌ cardiolipin (1-16:0, 2-18:1, 3-16:1, 4-18:1) + 1-acylglycerophosphocholine (16:0)  (mitochondrial membrane)
   Genes: TAZ1
   Evidence: PMID 22345606

747. MLCL (1-16:0, 2-18:1, 4-18:1):PC (1-18:1, 2-16:1) acyltransferase, mitochondrial membrane (r_2791), EC 2.3.1.23
   monolysocardiolipin (1-16:0, 2-18:1, 4-18:1) + phosphatidylcholine (1-18:1, 2-16:1) ⇌ cardiolipin (1-16:0, 2-18:1, 3-16:1, 4-18:1) + 1-acylglycerophosphocholine (18:1)  (mitochondrial membrane)
   Genes: TAZ1
   Evidence: PMID 22345606

748. MLCL (1-16:0, 2-18:1, 4-18:1):PC (1-18:1, 2-18:1) acyltransferase, mitochondrial membrane (r_2795), EC 2.3.1.23
   monolysocardiolipin (1-16:0, 2-18:1, 4-18:1) + phosphatidylcholine (1-18:1, 2-18:1) ⇌ 1-acylglycerophosphocholine (18:1) + cardiolipin (1-16:0, 2-18:1, 3-18:1, 4-18:1)  (mitochondrial membrane)
   Genes: TAZ1
   Evidence: PMID 22345606

749. MLCL (1-16:1, 2-18:1, 4-18:1):PC (1-18:1, 2-18:1) acyltransferase, mitochondrial membrane (r_2811), EC 2.3.1.23
   monolysocardiolipin (1-16:1, 2-18:1, 4-18:1) + phosphatidylcholine (1-18:1, 2-18:1) ⇌ 1-acylglycerophosphocholine (18:1) + cardiolipin (1-16:1, 2-18:1, 3-18:1, 4-18:1)  (mitochondrial membrane)
   Genes: TAZ1
   Evidence: PMID 22345606

750. lysoPC acyltransferase (1-18:1, 2-16:1), mitochondrial membrane (r_2818)
   1-acylglycerophosphocholine (18:1) + palmitoleoyl-CoA(4-) → phosphatidylcholine (1-18:1, 2-16:1) + CoA  (mitochondrial membrane)

751. lysoPC acyltransferase (1-18:1, 2-18:1), mitochondrial membrane (r_2819)
   1-acylglycerophosphocholine (18:1) + oleoyl-CoA → phosphatidylcholine (1-18:1, 2-18:1) + CoA  (mitochondrial membrane)

752. MLCL (1-16:1, 2-18:1, 4-18:1):PC (1-16:0, 2-18:1) acyltransferase, mitochondrial membrane (r_2808), EC 2.3.1.23
   monolysocardiolipin (1-16:1, 2-18:1, 4-18:1) + phosphatidylcholine (1-16:0, 2-18:1) ⇌ 1-acylglycerophosphocholine (16:0) + cardiolipin (1-16:1, 2-18:1, 3-18:1, 4-18:1)  (mitochondrial membrane)
   Genes: TAZ1
   Evidence: PMID 22345606

753. MLCL (1-16:0, 2-18:1, 4-18:1):PC (1-16:0, 2-18:1) acyltransferase, mitochondrial membrane (r_2792), EC 2.3.1.23
   monolysocardiolipin (1-16:0, 2-18:1, 4-18:1) + phosphatidylcholine (1-16:0, 2-18:1) ⇌ 1-acylglycerophosphocholine (16:0) + cardiolipin (1-16:0, 2-18:1, 3-18:1, 4-18:1)  (mitochondrial membrane)
   Genes: TAZ1
   Evidence: PMID 22345606

754. lysoPC acyltransferase (1-16:0, 2-16:1), mitochondrial membrane (r_2812)
   1-acylglycerophosphocholine (16:0) + palmitoleoyl-CoA(4-) → phosphatidylcholine (1-16:0, 2-16:1) + CoA  (mitochondrial membrane)

755. lysoPC acyltransferase (1-16:0, 2-18:1), mitochondrial membrane (r_2813)
   1-acylglycerophosphocholine (16:0) + oleoyl-CoA → phosphatidylcholine (1-16:0, 2-18:1) + CoA  (mitochondrial membrane)

756. MLCL (1-16:0, 2-18:1, 4-18:1):PC (1-16:1, 2-18:1) acyltransferase, mitochondrial membrane (r_2793), EC 2.3.1.23
   monolysocardiolipin (1-16:0, 2-18:1, 4-18:1) + phosphatidylcholine (1-16:1, 2-18:1) ⇌ 1-acylglycerophosphocholine (16:1) + cardiolipin (1-16:0, 2-18:1, 3-18:1, 4-18:1)  (mitochondrial membrane)
   Genes: TAZ1
   Evidence: PMID 22345606

757. MLCL (1-16:1, 2-18:1, 4-18:1):PC (1-16:1, 2-18:1) acyltransferase, mitochondrial membrane (r_2809), EC 2.3.1.23
   monolysocardiolipin (1-16:1, 2-18:1, 4-18:1) + phosphatidylcholine (1-16:1, 2-18:1) ⇌ 1-acylglycerophosphocholine (16:1) + cardiolipin (1-16:1, 2-18:1, 3-18:1, 4-18:1)  (mitochondrial membrane)
   Genes: TAZ1
   Evidence: PMID 22345606